Novobiocin biosynthesis - Staphylococcus aureus subsp. aureus ST228/18412 (MRSA)
KEGG pathway sauv00401
Organism: Staphylococcus aureus subsp. aureus ST228/18412 (MRSA) (Prokaryotes > Bacteria > Bacilli > Staphylococcus)
Genes are placed on KEGG's reference pathway by orthology. The organism may not use every step.
Class: Metabolism > Biosynthesis of other secondary metabolites

[Reactions]
- L-Tyrosine <=> 3-(4-Hydroxyphenyl)pyruvate. L-Tyrosine + 2-Oxoglutarate <=> 3-(4-Hydroxyphenyl)pyruvate + L-Glutamate (R00734, EC 2.6.1.9). Catalysed by histidinol-phosphate aminotransferase: hisC (SAI7S6_1005620), SAI7S6_1020090.
- Prephenate => 3-(4-Hydroxyphenyl)pyruvate. Prephenate + NAD+ <=> 3-(4-Hydroxyphenyl)pyruvate + CO2 + NADH + H+ (R01728, EC 1.3.1.12). Catalysed by prephenate dehydrogenase: tyrA (SAI7S6_1009820).
